2-methylpropene degradation in an organism or community that the file does not name
Subsystem of GCA_000018045.1 (dienerlab/2026_strain_course), a genome-scale metabolic model of an organism or community that the file does not name. It holds 40 reactions and 10 genes.

1. Succinyl-CoA:acetyl-CoA C-acyltransferase, EC 2.3.1.16, 2.3.1.9
   CoA + 3-Oxoadipyl-CoA → Acetyl-CoA + Succinyl-CoA  (cytosol)
   Genes: CP000822_1_154 or CP000822_1_3508 or CP000822_1_369 or CP000822_1_457

2. Acetyl-CoA:acetyl-CoA C-acetyltransferase, EC 2.3.1.16, 2.3.1.9
   2 Acetyl-CoA ⇌ CoA + Acetoacetyl-CoA  (cytosol)
   Genes: CP000822_1_154 or CP000822_1_3508 or CP000822_1_369 or CP000822_1_457

3. (S)-3-Hydroxybutanoyl-CoA:NAD+ oxidoreductase, EC 1.1.1.35
   NAD + (S)-3-Hydroxybutyryl-CoA ⇌ H+ + NADH + Acetoacetyl-CoA  (cytosol)
   Genes: CP000822_1_155 or CP000822_1_370 or CP000822_1_722

4. acetyl-CoA:propanoyl-CoA 2-C-acetyltransferase, EC 2.3.1.16, 2.3.1.9
   Acetyl-CoA + Propionyl-CoA ⇌ CoA + 2-Methylacetoacetyl-CoA  (cytosol)
   Genes: CP000822_1_154 or CP000822_1_3508 or CP000822_1_369 or CP000822_1_457

5. butanoyl-CoA:acetyl-CoA C-butanoyltransferase, EC 2.3.1.16, 2.3.1.9
   Acetyl-CoA + Butyryl-CoA ⇌ CoA + 3-Oxohexanoyl-CoA  (cytosol)
   Genes: CP000822_1_154 or CP000822_1_3508 or CP000822_1_369 or CP000822_1_457

6. (S)-Hydroxyhexanoyl-CoA:NAD+ oxidoreductase, EC 1.1.1.35
   NAD + (S)-Hydroxyhexanoyl-CoA ⇌ H+ + NADH + 3-Oxohexanoyl-CoA  (cytosol)
   Genes: CP000822_1_155 or CP000822_1_370 or CP000822_1_722

7. Octanoyl-CoA:acetyl-CoA C-acyltransferase, EC 2.3.1.16, 2.3.1.9
   Acetyl-CoA + Octanoyl-CoA ⇌ CoA + 3-Oxodecanoyl-CoA  (cytosol)
   Genes: CP000822_1_154 or CP000822_1_3508 or CP000822_1_369 or CP000822_1_457

8. (S)-Hydroxydecanoyl-CoA:NAD+ oxidoreductase, EC 1.1.1.35
   NAD + (S)-Hydroxydecanoyl-CoA ⇌ H+ + NADH + 3-Oxodecanoyl-CoA  (cytosol)
   Genes: CP000822_1_155 or CP000822_1_370 or CP000822_1_722

9. myristoyl-CoA:acetylCoA C-myristoyltransferase, EC 2.3.1.16, 2.3.1.9
   Acetyl-CoA + Myristoyl-CoA ⇌ CoA + 3-Oxopalmitoyl-CoA  (cytosol)
   Genes: CP000822_1_154 or CP000822_1_3508 or CP000822_1_369 or CP000822_1_457

10. (S)-3-Hydroxyhexadecanoyl-CoA:NAD+ oxidoreductase, EC 1.1.1.35
   NAD + (S)-3-Hydroxyhexadecanoyl-CoA ⇌ H+ + NADH + 3-Oxopalmitoyl-CoA  (cytosol)
   Genes: CP000822_1_155 or CP000822_1_370 or CP000822_1_722

11. Decanoyl-CoA:acetyl-CoA C-acyltransferase, EC 2.3.1.16, 2.3.1.9
   Acetyl-CoA + Decanoyl-CoA ⇌ CoA + 3-Oxododecanoyl-CoA  (cytosol)
   Genes: CP000822_1_154 or CP000822_1_3508 or CP000822_1_369 or CP000822_1_457

12. (S)-3-Hydroxydodecanoyl-CoA:NAD+ oxidoreductase, EC 1.1.1.35
   NAD + (S)-3-Hydroxydodecanoyl-CoA ⇌ H+ + NADH + 3-Oxododecanoyl-CoA  (cytosol)
   Genes: CP000822_1_155 or CP000822_1_370 or CP000822_1_722

13. Hexanoyl-CoA:acetyl-CoA C-acyltransferase, EC 2.3.1.16, 2.3.1.9
   Acetyl-CoA + Hexanoyl-CoA ⇌ CoA + 3-Oxooctanoyl-CoA  (cytosol)
   Genes: CP000822_1_154 or CP000822_1_3508 or CP000822_1_369 or CP000822_1_457

14. (S)-Hydroxyoctanoyl-CoA:NAD+ oxidoreductase, EC 1.1.1.35
   NAD + (S)-Hydroxyoctanoyl-CoA ⇌ H+ + NADH + 3-Oxooctanoyl-CoA  (cytosol)
   Genes: CP000822_1_155 or CP000822_1_370 or CP000822_1_722

15. rxn03796, EC 2.3.1.16, 2.3.1.9
   CoA + Benzoyl acetyl-CoA ⇌ H+ + Acetyl-CoA + Benzoyl-CoA  (cytosol)
   Genes: CP000822_1_154 or CP000822_1_3508 or CP000822_1_369 or CP000822_1_457

16. Acyl-CoA:acetyl-CoA C-acyltransferase, EC 2.3.1.16, 2.3.1.9
   Acetyl-CoA + Acyl-CoA ⇌ CoA + 3-Oxoacyl-CoA  (cytosol)
   Genes: CP000822_1_154 or CP000822_1_3508 or CP000822_1_369 or CP000822_1_457

17. (3S)-3-Hydroxyacyl-CoA:NAD+ oxidoreductase, EC 1.1.1.35
   NAD + (S)-3-Hydroxyacyl-CoA ⇌ H+ + NADH + 3-Oxoacyl-CoA  (cytosol)
   Genes: CP000822_1_155 or CP000822_1_370 or CP000822_1_722

18. Lauroyl-CoA:acetyl-CoA C-acyltransferase, EC 2.3.1.16, 2.3.1.9
   Acetyl-CoA + Lauroyl-CoA ⇌ CoA + 3-Oxotetradecanoyl-CoA  (cytosol)
   Genes: CP000822_1_154 or CP000822_1_3508 or CP000822_1_369 or CP000822_1_457

19. (S)-3-Hydroxytetradecanoyl-CoA:NAD+ oxidoreductase, EC 1.1.1.35
   H+ + NADH + 3-Oxotetradecanoyl-CoA → NAD + (S)-3-Hydroxytetradecanoyl-CoA  (cytosol)
   Genes: CP000822_1_155 or CP000822_1_370 or CP000822_1_722

20. rxn07681, EC 2.3.1.16, 2.3.1.9
   Acetyl-CoA + OPC6-CoA ⇌ CoA + 3-Oxo-OPC8-CoA  (cytosol)
   Genes: CP000822_1_154 or CP000822_1_3508 or CP000822_1_369 or CP000822_1_457

21. rxn07680, EC 1.1.1.35
   NAD + 3-Hydroxy-OPC8-CoA ⇌ H+ + NADH + 3-Oxo-OPC8-CoA  (cytosol)
   Genes: CP000822_1_155 or CP000822_1_370 or CP000822_1_722

22. rxn07685, EC 2.3.1.16, 2.3.1.9
   Acetyl-CoA + OPC4-CoA ⇌ CoA + 3-Oxo-OPC6-CoA  (cytosol)
   Genes: CP000822_1_154 or CP000822_1_3508 or CP000822_1_369 or CP000822_1_457

23. rxn07684, EC 1.1.1.35
   NAD + 3-Hydroxy-OPC6-CoA ⇌ H+ + NADH + 3-Oxo-OPC6-CoA  (cytosol)
   Genes: CP000822_1_155 or CP000822_1_370 or CP000822_1_722

24. rxn07689, EC 2.3.1.16, 2.3.1.9
   Acetyl-CoA + (+)-7-Isojasmonic acid CoA ⇌ CoA + 3-Oxo-OPC4-CoA  (cytosol)
   Genes: CP000822_1_154 or CP000822_1_3508 or CP000822_1_369 or CP000822_1_457

25. rxn07688, EC 1.1.1.35
   NAD + 3-Hydroxy-OPC4-CoA ⇌ H+ + NADH + 3-Oxo-OPC4-CoA  (cytosol)
   Genes: CP000822_1_155 or CP000822_1_370 or CP000822_1_722

26. rxn07727, EC 2.3.1.16, 2.3.1.9
   Acetyl-CoA + (4Z,7Z,10Z,13Z,16Z,19Z)-Docosahexaenoyl-CoA ⇌ CoA + (6Z,9Z,12Z,15Z,18Z,21Z)-3-Oxotetracosahexa-6,9,12,15,18,21-enoyl-CoA  (cytosol)
   Genes: CP000822_1_154 or CP000822_1_3508 or CP000822_1_369 or CP000822_1_457

27. rxn07743, EC 2.3.1.16, 2.3.1.9
   Acetyl-CoA + (4Z,7Z,10Z,13Z,16Z)-Docosapentaenoyl-CoA ⇌ CoA + (6Z,9Z,12Z,15Z,18Z)-3-Oxotetracosapenta-6,9,12,15,18-enoyl-CoA  (cytosol)
   Genes: CP000822_1_154 or CP000822_1_3508 or CP000822_1_369 or CP000822_1_457

28. 7-methyl-3-oxo-6-octenoyl-CoA:acetyl-CoA C-acyltransferase, EC 2.3.1.16, 2.3.1.9
   CoA + 7-Methyl-3-oxo-6-octenoyl-CoA ⇌ Acetyl-CoA + 5-Methylhex-4-enoyl-CoA  (cytosol)
   Genes: CP000822_1_154 or CP000822_1_3508 or CP000822_1_369 or CP000822_1_457

29. 3-methylcrotonyl-CoA:acetyl-CoA C-acyltransferase, EC 2.3.1.16, 2.3.1.9
   CoA + 5-Methyl-3-oxo-4-hexenoyl-CoA ⇌ H+ + Acetyl-CoA + Dimethylacryloyl-CoA  (cytosol)
   Genes: CP000822_1_154 or CP000822_1_3508 or CP000822_1_369 or CP000822_1_457

30. 3alpha,7alpha,24-trihydroxy-5beta-cholestanoyl-CoA:NAD+ oxidoreductase, EC 1.1.1.35
   NAD + 3alpha,7alpha,24-Trihydroxy-5beta-cholestanoyl-CoA ⇌ H+ + NADH + 3alpha,7alpha-Dihydroxy-5beta-24-oxocholestanoyl-CoA  (cytosol)
   Genes: CP000822_1_155 or CP000822_1_370 or CP000822_1_722

31. acetyl-CoA C-acyltransferase, putative / 3-ketoacyl-CoA thiolase, putative, EC 2.3.1.16, 2.3.1.9
   CoA + 3alpha,7alpha-Dihydroxy-5beta-24-oxocholestanoyl-CoA → Propionyl-CoA + Chenodeoxyglycocholoyl-CoA  (cytosol)
   Genes: CP000822_1_154 or CP000822_1_3508 or CP000822_1_369 or CP000822_1_457

32. 3alpha,7alpha,12alpha,24-tetrahydroxy-5beta-cholestanoyl-CoA:NAD+ oxidoreductase, EC 1.1.1.35
   NAD + 3alpha,7alpha,12alpha,24-Tetrahydroxy-5beta-cholestanoyl-CoA ⇌ H+ + NADH + 3alpha,7alpha,12alpha-Trihydroxy-5beta-24-oxocholestanoyl-CoA  (cytosol)
   Genes: CP000822_1_155 or CP000822_1_370 or CP000822_1_722

33. 3alpha,7alpha,12alpha,24-tetrahydroxy-5beta-cholestanoyl-CoA:NAD+ oxidoreductase, EC 1.1.1.35
   NAD + (24R,25R)-3alpha,7alpha,12alpha,24-Tetrahydroxy-5beta-cholestan-26- oyl-CoA ⇌ H+ + NADH + 3alpha,7alpha,12alpha-Trihydroxy-5beta-24-oxocholestanoyl-CoA  (cytosol)
   Genes: CP000822_1_155 or CP000822_1_370 or CP000822_1_722

34. (3S)-3-Hydroxyacyl-CoA:NAD+ oxidoreductase, EC 1.1.1.35
   NAD + (Hydroxymethylphenyl)succinyl-CoA ⇌ H+ + NADH + Benzoylsuccinyl-CoA  (cytosol)
   Genes: CP000822_1_155 or CP000822_1_370 or CP000822_1_722

35. (S)-3-hydroxyacyl-CoA:NAD+ oxidoreductase, EC 1.1.1.35
   H+ + NADH + 3-Oxoadipyl-CoA → NAD + (3S)-3-Hydroxyadipyl-CoA  (cytosol)
   Genes: CP000822_1_155 or CP000822_1_370 or CP000822_1_722

36. 3-hydroxy-5-methylhex-4-enoyl-CoA:NAD+ oxidoreductase, EC 1.1.1.35
   NAD + 3-Hydroxy-5-methylhex-4-enoyl-CoA ⇌ H+ + NADH + 5-Methyl-3-oxo-4-hexenoyl-CoA  (cytosol)
   Genes: CP000822_1_155 or CP000822_1_370 or CP000822_1_722

37. 3-hydroxyacyl-CoA dehydrogenase (3-oxooctadecanoyl-CoA), EC 1.1.1.35
   NAD + (S)-3-Hydroxyoctadecanoyl-CoA → H+ + NADH + 3-Oxostearoyl-CoA  (cytosol)
   Genes: CP000822_1_155 or CP000822_1_370 or CP000822_1_722

38. 3-ketoacyl-CoA thiolase, EC 2.3.1.16, 2.3.1.9
   CoA + 3-Oxostearoyl-CoA → H+ + Acetyl-CoA + Palmitoyl-CoA  (cytosol)
   Genes: CP000822_1_154 or CP000822_1_3508 or CP000822_1_369 or CP000822_1_457

39. phenazine-1-carboxylic acid synthesis, step 2, EC 1.1.1.399
   H2O + 2-amino-2-deoxyisochorismic acid → H+ + Pyruvate + trans-2,3-dihydro-3-hydroxyanthranilic acid  (cytosol)
   Genes: CP000822_1_2120 or CP000822_1_3553 or CP000822_1_4024

40. 3-Hydroxy-2-methylpropanoate:NAD+ oxidoreductase, EC 1.1.1.35
   NAD + (2R)-3-hydroxy-2-methylpropanoate ⇌ H+ + NADH + (2S)-2-methyl-3-oxopropanoate  (cytosol)
   Genes: CP000822_1_155 or CP000822_1_370 or CP000822_1_722

Genes: CP000822_1_154, CP000822_1_3508, CP000822_1_369, CP000822_1_457, CP000822_1_155, CP000822_1_370, CP000822_1_722, CP000822_1_2120, CP000822_1_3553, CP000822_1_4024